Thiamin biosynthesis in Methylococcus capsulatus str. Bath
Subsystem of Methylococcus capsulatus str. Bath SEED model (ModelSEED/ProjectNotebooks), a genome-scale metabolic model of Methylococcus capsulatus str. Bath. It holds 6 reactions and 5 genes.

- Glycine -> 3 H+ + Iminoglycine in the cytosol. glycine oxidase (EC 1.4.3.19), encoded by peg.2641.
- H2O + AIR <-> 0.5 O2 + Phosphate + 2 H+ + Glycolaldehyde + Toxopyrimidine in the cytosol. 4-amino-5-hydroxymethyl-2-methylpyrimidine synthetase, encoded by peg.2636.
- ATP + Toxopyrimidine <-> ADP + 4-Amino-5-phosphomethyl-2-methylpyrimidine in the cytosol. ATP:4-amino-5-hydroxymethyl-2-methylpyrimidine 5-phosphotransferase (EC 2.7.1.49), encoded by peg.1243.
- ATP + 4-Amino-5-phosphomethyl-2-methylpyrimidine <-> ADP + 4-Amino-2-methyl-5-diphosphomethylpyrimidine in the cytosol. ATP:4-amino-2-methyl-5-phosphomethylpyrimidine phosphotransferase (EC 2.7.4.7), encoded by peg.1243.
- H+ + 4-Methyl-5--2-phosphoethyl-thiazole + 4-Amino-2-methyl-5-diphosphomethylpyrimidine <-> PPi + Thiamine phosphate in the cytosol. 2-Methyl-4-amino-5-hydroxymethylpyrimidine-diphosphate:4-methyl-5- (EC 2.5.1.3), encoded by peg.2040.
- ATP + Thiamine phosphate <-> ADP + TPP in the cytosol. ATP:thiamin-phosphate phosphotransferase (EC 2.7.4.16), encoded by peg.1274.

Genes: peg.1274, peg.2641, peg.2040, peg.2636, peg.1243